A KEGG organism pathway
Organism: Pteropus vampyrus (Indian flying fox) (Eukaryotes > Animals > Mammals > Chiroptera) (part 2 of 13)
Derived from the reference map by orthology, which does not show that the pathway is active here.

[Reaction sequence 5]
(14) (Glc)1 (GlcNAc)2 (Man)9 (PP-Dol)1 <=> (Glc)2 (GlcNAc)2 (Man)9 (PP-Dol)1. Dolichyl D-glucosyl phosphate + G10598 <=> Dolichyl phosphate + G10599 (R06263, EC 2.4.1.265). Catalysed by alpha-1,3-glucosyltransferase: ALG8 (120590401).
(15) (Glc)2 (GlcNAc)2 (Man)9 (PP-Dol)1 <=> (Glc)3 (GlcNAc)2 (Man)9 (PP-Dol)1. Dolichyl D-glucosyl phosphate + G10599 <=> Dolichyl phosphate + G00008 (R06264, EC 2.4.1.256). Catalysed by alpha-1,2-glucosyltransferase: 120618281.

[Reaction sequence 6]
(1) Acetyl-CoA + Oxaloacetate <=> Citrate. Citrate + CoA <=> Acetyl-CoA + H2O + Oxaloacetate (R00351, EC 2.3.3.1). Catalysed by citrate synthase: CS (120604909).
(2) Citrate <=> Isocitrate. Citrate <=> cis-Aconitate + H2O (R01325, EC 4.2.1.3). Catalysed by aconitate hydratase: ACO2 (120602957), ACO1 (120617092). Then: Isocitrate <=> cis-Aconitate + H2O (R01900, EC 4.2.1.3). Catalysed by aconitate hydratase: ACO2, ACO1. Alternatively: Citrate <=> Isocitrate (R01324, EC 4.2.1.3). Catalysed by aconitate hydratase: ACO2, ACO1.
(3) Isocitrate <=> 2-Oxoglutarate. Isocitrate + NADP+ <=> Oxalosuccinate + NADPH + H+ (R01899, EC 1.1.1.42). Catalysed by isocitrate dehydrogenase: IDH1 (120587592), IDH2 (120599395). Then: Oxalosuccinate <=> 2-Oxoglutarate + CO2 (R00268, EC 1.1.1.42). Catalysed by isocitrate dehydrogenase: IDH1, IDH2. Alternatively: Isocitrate + NADP+ <=> 2-Oxoglutarate + CO2 + NADPH + H+ (R00267, EC 1.1.1.42). Catalysed by isocitrate dehydrogenase: IDH1, IDH2. Alternatively: Isocitrate + NAD+ <=> 2-Oxoglutarate + CO2 + NADH + H+ (R00709, EC 1.1.1.41). Catalysed by isocitrate dehydrogenase (NAD+): IDH3A (120599323), IDH3B (120603471), 120604907, IDH3G (120605894).
(4) 2-Oxoglutarate + Enzyme N6-(lipoyl)lysine => [Dihydrolipoyllysine-residue succinyltransferase] S-succinyldihydrolipoyllysine. 2-Oxoglutarate + Thiamin diphosphate <=> 3-Carboxy-1-hydroxypropyl-ThPP + CO2 (R00621, EC 1.2.4.2). Catalysed by 2-oxoglutarate dehydrogenase E1 component: OGDH (120589566), OGDHL (120609649). Then: 3-Carboxy-1-hydroxypropyl-ThPP + Enzyme N6-(lipoyl)lysine <=> [Dihydrolipoyllysine-residue succinyltransferase] S-succinyldihydrolipoyllysine + Thiamin diphosphate (R03316, EC 1.2.4.2). Catalysed by 2-oxoglutarate dehydrogenase E1 component: OGDH, OGDHL. Alternatively: 2-Oxoglutarate + Enzyme N6-(lipoyl)lysine <=> [Dihydrolipoyllysine-residue succinyltransferase] S-succinyldihydrolipoyllysine + CO2 (R01700, EC 1.2.4.2). Catalysed by 2-oxoglutarate dehydrogenase E1 component: OGDH, OGDHL.
(5) [Dihydrolipoyllysine-residue succinyltransferase] S-succinyldihydrolipoyllysine => Succinyl-CoA + Enzyme N6-(dihydrolipoyl)lysine. Succinyl-CoA + Enzyme N6-(dihydrolipoyl)lysine <=> CoA + [Dihydrolipoyllysine-residue succinyltransferase] S-succinyldihydrolipoyllysine (R02570, EC 2.3.1.61). Catalysed by 2-oxoglutarate dehydrogenase E2 component (dihydrolipoamide succinyltransferase): DLST (120619505).
(6) Enzyme N6-(dihydrolipoyl)lysine <=> Enzyme N6-(lipoyl)lysine. Enzyme N6-(dihydrolipoyl)lysine + NAD+ <=> Enzyme N6-(lipoyl)lysine + NADH + H+ (R07618, EC 1.8.1.4). Catalysed by dihydrolipoyl dehydrogenase: DLD (120591584).
(7) Succinyl-CoA <=> Succinate. GTP + Succinate + CoA <=> GDP + Orthophosphate + Succinyl-CoA (R00432, EC 6.2.1.4). Catalysed by succinyl-CoA synthetase alpha subunit: SUCLG1 (120594606); succinyl-CoA synthetase beta subunit: SUCLA2 (120583845), 120593753. Alternatively: ITP + Succinate + CoA <=> IDP + Orthophosphate + Succinyl-CoA (R00727, EC 6.2.1.4). Catalysed by succinyl-CoA synthetase alpha subunit: SUCLG1; succinyl-CoA synthetase beta subunit: SUCLA2, 120593753.
(8) Succinate <=> Fumarate. Quinone + Succinate <=> Hydroquinone + Fumarate (R02164, EC 1.3.5.1). Catalysed by succinate dehydrogenase (ubiquinone) flavoprotein subunit: SDHA (120586318); succinate dehydrogenase (ubiquinone) iron-sulfur subunit: SDHB (120585752); succinate dehydrogenase (ubiquinone) cytochrome b560 subunit: SDHC (120584198); succinate dehydrogenase (ubiquinone) membrane anchor subunit: SDHD (120621994).
(9) Fumarate <=> (S)-Malate. (S)-Malate <=> Fumarate + H2O (R01082, EC 4.2.1.2). Catalysed by fumarate hydratase, class II: FH (120619061).
(10) (S)-Malate <=> Oxaloacetate. (S)-Malate + NAD+ <=> Oxaloacetate + NADH + H+ (R00342, EC 1.1.1.37). Catalysed by malate dehydrogenase: MDH1 (120621590); malate dehydrogenase: MDH2 (120591708).

[Reaction sequence 7]
(1) beta-D-Glucose 6-phosphate <=> D-Glucono-1,5-lactone 6-phosphate. beta-D-Glucose 6-phosphate + NADP+ <=> D-Glucono-1,5-lactone 6-phosphate + NADPH + H+ (R02736, EC 1.1.1.363, 1.1.1.49). Catalysed by glucose-6-phosphate 1-dehydrogenase: G6PD (120605918); hexose-6-phosphate dehydrogenase: 120583122, H6PD (120585684). Alternatively: beta-D-Glucose 6-phosphate + NAD+ <=> D-Glucono-1,5-lactone 6-phosphate + NADH + H+ (R10907, EC 1.1.1.363). Catalysed by glucose-6-phosphate 1-dehydrogenase: G6PD.
(2) D-Glucono-1,5-lactone 6-phosphate <=> 6-Phospho-D-gluconate. D-Glucono-1,5-lactone 6-phosphate + H2O <=> 6-Phospho-D-gluconate (R02035, EC 3.1.1.31). Catalysed by 6-phosphogluconolactonase: PGLS (120606532); hexose-6-phosphate dehydrogenase: 120583122, H6PD.
(3) 6-Phospho-D-gluconate <=> D-Ribulose 5-phosphate. 6-Phospho-D-gluconate + NADP+ <=> D-Ribulose 5-phosphate + CO2 + NADPH + H+ (R01528, EC 1.1.1.44). Catalysed by 6-phosphogluconate dehydrogenase: 120585832. Alternatively: 6-Phospho-D-gluconate + NAD+ <=> D-Ribulose 5-phosphate + CO2 + NADH + H+ (R10221, EC 1.1.1.343). Catalysed by 6-phosphogluconate dehydrogenase: 120585832.
(4) D-Ribulose 5-phosphate <=> D-Xylulose 5-phosphate (R01529, EC 5.1.3.1). Catalysed by ribulose-phosphate 3-epimerase: RPE (120587601).
(5) From the product of step 3: D-Ribulose 5-phosphate <=> D-Ribose 5-phosphate. D-Ribose 5-phosphate <=> D-Ribulose 5-phosphate (R01056, EC 5.3.1.6). Catalysed by ribose 5-phosphate isomerase A: RPIA (120594610).
(6) D-Ribose 5-phosphate + D-Xylulose 5-phosphate <=> Sedoheptulose 7-phosphate + D-Glyceraldehyde 3-phosphate. Sedoheptulose 7-phosphate + D-Glyceraldehyde 3-phosphate <=> D-Ribose 5-phosphate + D-Xylulose 5-phosphate (R01641, EC 2.2.1.1). Catalysed by transketolase: TKTL1 (120605912), TKT (120606308), TKTL2 (120613463).
(7) Sedoheptulose 7-phosphate + D-Glyceraldehyde 3-phosphate <=> D-Erythrose 4-phosphate + D-Fructose 6-phosphate (R08575, EC 2.2.1.2). Catalysed by transaldolase: TALDO1 (120584672).
(8) D-Erythrose 4-phosphate + D-Xylulose 5-phosphate <=> D-Fructose 6-phosphate + D-Glyceraldehyde 3-phosphate. D-Fructose 6-phosphate + D-Glyceraldehyde 3-phosphate <=> D-Erythrose 4-phosphate + D-Xylulose 5-phosphate (R01067, EC 2.2.1.1). Catalysed by transketolase: TKTL1, TKT, TKTL2.
(9) D-Fructose 6-phosphate <=> alpha-D-Glucose 6-phosphate. alpha-D-Glucose 6-phosphate <=> D-Fructose 6-phosphate (R13199, EC 5.3.1.9). Catalysed by glucose-6-phosphate isomerase: GPI (120622847).
(10) alpha-D-Glucose 6-phosphate <=> beta-D-Glucose 6-phosphate (R02739, EC 5.3.1.9). Catalysed by glucose-6-phosphate isomerase: GPI.

[Reaction sequence 8]
(1) alpha-D-Glucose <=> alpha-D-Glucose 6-phosphate. ATP + alpha-D-Glucose <=> ADP + alpha-D-Glucose 6-phosphate (R01786, EC 2.7.1.1, 2.7.1.2). Catalysed by hexokinase: HK2 (120594630), HKDC1 (120609468), HK1 (120609469), HK3 (120616551); glucokinase: GCK (120589556). Alternatively: alpha-D-Glucose + ADP <=> alpha-D-Glucose 6-phosphate + AMP (R09085, EC 2.7.1.147). Catalysed by ADP-dependent glucokinase: ADPGK (120597887).
(2) alpha-D-Glucose 6-phosphate <=> D-Fructose 6-phosphate. Reaction R13199 (GPI), as in step 9 of reaction sequence 7.
(3) D-Fructose 6-phosphate <=> D-Fructose 1,6-bisphosphate. ATP + D-Fructose 6-phosphate <=> ADP + D-Fructose 1,6-bisphosphate (R00756, EC 2.7.1.11). Catalysed by 6-phosphofructokinase 1: PFKL (120598551), 120609674, PFKM (120618224).
(4) D-Fructose 1,6-bisphosphate <=> Glycerone phosphate + D-Glyceraldehyde 3-phosphate (R01068, EC 4.1.2.13). Catalysed by fructose-bisphosphate aldolase, class I: ALDOB (120597000), ALDOA (120620115), ALDOC (120620977).
(5) Glycerone phosphate <=> D-Glyceraldehyde 3-phosphate. D-Glyceraldehyde 3-phosphate <=> Glycerone phosphate (R01015, EC 5.3.1.1). Catalysed by triosephosphate isomerase (TIM): TPI1 (120611668).
(6) D-Glyceraldehyde 3-phosphate <=> 3-Phospho-D-glyceroyl phosphate. D-Glyceraldehyde 3-phosphate + Orthophosphate + NAD+ <=> 3-Phospho-D-glyceroyl phosphate + NADH + H+ (R01061, EC 1.2.1.12). Catalysed by glyceraldehyde 3-phosphate dehydrogenase (phosphorylating): 120596623, 120597822, 120601718, GAPDH (120611646), 120615795; glyceraldehyde-3-phosphate dehydrogenase (phosphorylating), spermatogenic: GAPDHS (120592421).
(7) 3-Phospho-D-glyceroyl phosphate <=> 3-Phospho-D-glycerate. ATP + 3-Phospho-D-glycerate <=> ADP + 3-Phospho-D-glyceroyl phosphate (R01512, EC 2.7.2.3). Catalysed by phosphoglycerate kinase: PGK1 (120591719), PGK2 (120594926).
(8) 3-Phospho-D-glycerate <=> 2-Phospho-D-glycerate. 2-Phospho-D-glycerate <=> 3-Phospho-D-glycerate (R01518, EC 5.4.2.11). Catalysed by 2,3-bisphosphoglycerate-dependent phosphoglycerate mutase: PGAM2 (120589553), PGAM1 (120609248); bisphosphoglycerate/phosphoglycerate mutase: BPGM (120600999).
(9) 2-Phospho-D-glycerate <=> Phosphoenolpyruvate. 2-Phospho-D-glycerate <=> Phosphoenolpyruvate + H2O (R00658, EC 4.2.1.11). Catalysed by enolase 1/2/3: ENO1 (120585686), ENO3 (120607881), ENO2 (120611670); enolase 4: ENO4 (120609052).
(10) Phosphoenolpyruvate <=> Pyruvate. ATP + Pyruvate <=> ADP + Phosphoenolpyruvate (R00200, EC 2.7.1.40). Catalysed by pyruvate kinase: PKM (120597892); pyruvate kinase isozymes R/L: PKLR (120592122).

[Reaction sequence 9]
(1) Dolichyl phosphate D-mannose + [Protein]-L-serine <=> (Man)1 (Ser/Thr)1. Dolichyl phosphate D-mannose + [Protein]-L-serine <=> Dolichyl phosphate + G13027 (R07620, EC 2.4.1.109). Catalysed by dolichyl-phosphate-mannose-protein mannosyltransferase: POMT1 (120602725), POMT2 (120619546).
(2) (Man)1 (Ser/Thr)1 <=> (GlcNAc)1 (Man)1 (Ser/Thr)1. UDP-N-acetyl-D-glucosamine + G13027 <=> UDP + G13087 (R11407, EC 2.4.1.312). Catalysed by protein O-mannose beta-1,4-N-acetylglucosaminyltransferase: POMGNT2 (120582229).
(3) (GlcNAc)1 (Man)1 (Ser/Thr)1 <=> O-mannose core M3. G13087 + UDP-N-acetyl-D-galactosamine <=> O-mannose core M3 + UDP (R12292, EC 2.4.1.313). Catalysed by beta-1,3-N-acetylgalactosaminyltransferase 2: B3GALNT2 (120592623).
(4) O-mannose core M3 <=> Phospho-core M3. O-mannose core M3 + ATP <=> Phospho-core M3 + ADP (R12293, EC 2.7.1.183). Catalysed by glycoprotein-mannosyl O6-kinase: POMK (120595664).
(5) New starting compound: CTP + D-Ribitol 5-phosphate <=> CDP-ribitol. CTP + D-Ribitol 5-phosphate <=> Diphosphate + CDP-ribitol (R02921, EC 2.7.7.40). Catalysed by D-ribitol-5-phosphate cytidylyltransferase: CRPPA (120602300).
(6) CDP-ribitol + Phospho-core M3 <=> (GalNAc)1 (GlcNAc)1 (Man)1 (Rib-ol)1 (P)2 (Ser/Thr)1. Phospho-core M3 + CDP-ribitol <=> G13093 + CMP (R12294, EC 2.7.8.-). Catalysed by fukutin: FKTN (120608706).
(7) (GalNAc)1 (GlcNAc)1 (Man)1 (Rib-ol)1 (P)2 (Ser/Thr)1 <=> (GalNAc)1 (GlcNAc)1 (Man)1 (Rib-ol)2 (P)3 (Ser/Thr)1. G13093 + CDP-ribitol <=> G13094 + CMP (R12295, EC 2.7.8.-). Catalysed by fukutin-related protein: 120617893.
(8) (GalNAc)1 (GlcNAc)1 (Man)1 (Rib-ol)2 (P)3 (Ser/Thr)1 <=> (GalNAc)1 (GlcNAc)1 (Man)1 (Rib-ol)2 (Xyl)1 (P)3 (Ser/Thr)1. UDP-D-xylose + G13094 <=> UDP + G13095 (R12244, EC 2.4.2.61). Catalysed by alpha-dystroglycan beta1,4-xylosyltransferase: RXYLT1 (120605002).
(9) (GalNAc)1 (GlcNAc)1 (Man)1 (Rib-ol)2 (Xyl)1 (P)3 (Ser/Thr)1 <=> (GalNAc)1 (GlcA)1 (GlcNAc)1 (Man)1 (Rib-ol)2 (Xyl)1 (P)3 (Ser/Thr)1. G13095 + UDP-D-glucuronate <=> G13096 + UDP (R12296, EC 2.4.1.-). Catalysed by beta-1,4-glucuronyltransferase 1: B4GAT1 (120584806).
(10) (GalNAc)1 (GlcA)1 (GlcNAc)1 (Man)1 (Rib-ol)2 (Xyl)1 (P)3 (Ser/Thr)1 <=> (GalNAc)1 (GlcA)1 (GlcNAc)1 (Man)1 (Rib-ol)2 (Xyl)2 (P)3 (Ser/Thr)1. G13096 + UDP-D-xylose <=> G13097 + UDP (R12297, EC 2.4.2.-). Catalysed by glycosyltransferase-like protein LARGE: LARGE2 (120606535), LARGE1 (120614890).
(11) (GalNAc)1 (GlcA)1 (GlcNAc)1 (Man)1 (Rib-ol)2 (Xyl)2 (P)3 (Ser/Thr)1 <=> (GalNAc)1 (GlcA)2 (GlcNAc)1 (Man)1 (Rib-ol)2 (Xyl)2 (P)3 (Ser/Thr)1. G13097 + UDP-D-glucuronate <=> G13098 + UDP (R12298, EC 2.4.1.-). Catalysed by glycosyltransferase-like protein LARGE: LARGE2, LARGE1.

[Reaction sequence 10 (genes listed for only part of it)]
(1) 5-Phospho-alpha-D-ribose 1-diphosphate + L-Glutamine <=> 5-Phosphoribosylamine. 5-Phosphoribosylamine + Diphosphate + L-Glutamate <=> L-Glutamine + 5-Phospho-alpha-D-ribose 1-diphosphate + H2O (R01072, EC 2.4.2.14). Catalysed by amidophosphoribosyltransferase: PPAT (120588102).
(2) 5-Phosphoribosylamine <=> 5'-Phosphoribosylglycinamide. ATP + 5-Phosphoribosylamine + Glycine <=> ADP + Orthophosphate + 5'-Phosphoribosylglycinamide (R04144, EC 6.3.4.13). Catalysed by phosphoribosylamine--glycine ligase / phosphoribosylglycinamide formyltransferase / phosphoribosylformylglycinamidine cyclo-ligase: GART (120598631).
(3) 5'-Phosphoribosylglycinamide <=> 5'-Phosphoribosyl-N-formylglycinamide. 10-Formyltetrahydrofolate + 5'-Phosphoribosylglycinamide <=> Tetrahydrofolate + 5'-Phosphoribosyl-N-formylglycinamide (R04325, EC 2.1.2.2). Catalysed by phosphoribosylamine--glycine ligase / phosphoribosylglycinamide formyltransferase / phosphoribosylformylglycinamidine cyclo-ligase: GART.
(4) 5'-Phosphoribosyl-N-formylglycinamide <=> 2-(Formamido)-N1-(5'-phosphoribosyl)acetamidine. ATP + 5'-Phosphoribosyl-N-formylglycinamide + L-Glutamine + H2O <=> ADP + Orthophosphate + 2-(Formamido)-N1-(5'-phosphoribosyl)acetamidine + L-Glutamate (R04463, EC 6.3.5.3). Catalysed by phosphoribosylformylglycinamidine synthase: PFAS (120589708).
(5) 2-(Formamido)-N1-(5'-phosphoribosyl)acetamidine <=> Aminoimidazole ribotide. ATP + 2-(Formamido)-N1-(5'-phosphoribosyl)acetamidine <=> ADP + Orthophosphate + Aminoimidazole ribotide (R04208, EC 6.3.3.1). Catalysed by phosphoribosylamine--glycine ligase / phosphoribosylglycinamide formyltransferase / phosphoribosylformylglycinamidine cyclo-ligase: GART.
(6) Aminoimidazole ribotide <=> 5-Carboxyamino-1-(5-phospho-D-ribosyl)imidazole. Reaction R07404. No gene is listed for this step.
(7) 5-Carboxyamino-1-(5-phospho-D-ribosyl)imidazole <=> 1-(5-Phospho-D-ribosyl)-5-amino-4-imidazolecarboxylate. Reaction R07405. No gene is listed for this step.
- Alternative to steps 6-7: Aminoimidazole ribotide <=> 1-(5-Phospho-D-ribosyl)-5-amino-4-imidazolecarboxylate. 1-(5-Phospho-D-ribosyl)-5-amino-4-imidazolecarboxylate <=> Aminoimidazole ribotide + CO2 (R04209, EC 4.1.1.21). Catalysed by phosphoribosylaminoimidazole carboxylase / phosphoribosylaminoimidazole-succinocarboxamide synthase: 120588101, PAICS (120588103).
(8) 1-(5-Phospho-D-ribosyl)-5-amino-4-imidazolecarboxylate <=> 1-(5'-Phosphoribosyl)-5-amino-4-(N-succinocarboxamide)-imidazole. ATP + 1-(5-Phospho-D-ribosyl)-5-amino-4-imidazolecarboxylate + L-Aspartate <=> ADP + Orthophosphate + 1-(5'-Phosphoribosyl)-5-amino-4-(N-succinocarboxamide)-imidazole (R04591, EC 6.3.2.6). Catalysed by phosphoribosylaminoimidazole carboxylase / phosphoribosylaminoimidazole-succinocarboxamide synthase: 120588101, PAICS.
(9) 1-(5'-Phosphoribosyl)-5-amino-4-(N-succinocarboxamide)-imidazole <=> 1-(5'-Phosphoribosyl)-5-amino-4-imidazolecarboxamide. 1-(5'-Phosphoribosyl)-5-amino-4-(N-succinocarboxamide)-imidazole <=> Fumarate + 1-(5'-Phosphoribosyl)-5-amino-4-imidazolecarboxamide (R04559, EC 4.3.2.2). Catalysed by adenylosuccinate lyase: ADSL (120602988).
(10) 1-(5'-Phosphoribosyl)-5-amino-4-imidazolecarboxamide <=> 1-(5'-Phosphoribosyl)-5-formamido-4-imidazolecarboxamide. 10-Formyltetrahydrofolate + 1-(5'-Phosphoribosyl)-5-amino-4-imidazolecarboxamide <=> Tetrahydrofolate + 1-(5'-Phosphoribosyl)-5-formamido-4-imidazolecarboxamide (R04560, EC 2.1.2.3). Catalysed by phosphoribosylaminoimidazolecarboxamide formyltransferase / IMP cyclohydrolase: ATIC (120587618).
(11) 1-(5'-Phosphoribosyl)-5-formamido-4-imidazolecarboxamide <=> IMP. IMP + H2O <=> 1-(5'-Phosphoribosyl)-5-formamido-4-imidazolecarboxamide (R01127, EC 3.5.4.10). Catalysed by phosphoribosylaminoimidazolecarboxamide formyltransferase / IMP cyclohydrolase: ATIC.

[Reaction sequence 11]
(1) L-Lysine <=> N6-(L-1,3-Dicarboxypropyl)-L-lysine. N6-(L-1,3-Dicarboxypropyl)-L-lysine + NADP+ + H2O <=> L-Lysine + 2-Oxoglutarate + NADPH + H+ (R00716, EC 1.5.1.8). Catalysed by alpha-aminoadipic semialdehyde synthase: AASS (120601214).
(2) N6-(L-1,3-Dicarboxypropyl)-L-lysine <=> L-2-Aminoadipate 6-semialdehyde. N6-(L-1,3-Dicarboxypropyl)-L-lysine + NAD+ + H2O <=> L-Glutamate + L-2-Aminoadipate 6-semialdehyde + NADH + H+ (R02313, EC 1.5.1.9). Catalysed by alpha-aminoadipic semialdehyde synthase: AASS.
(3) L-2-Aminoadipate 6-semialdehyde <=> L-2-Aminoadipate. L-2-Aminoadipate 6-semialdehyde + NAD+ + H2O <=> L-2-Aminoadipate + NADH + H+ (R03102, EC 1.2.1.31). Catalysed by aldehyde dehydrogenase family 7 member A1: ALDH7A1 (120590904). Alternatively: L-2-Aminoadipate 6-semialdehyde + NADP+ + H2O <=> L-2-Aminoadipate + NADPH + H+ (R03103, EC 1.2.1.31). Catalysed by aldehyde dehydrogenase family 7 member A1: ALDH7A1.
(4) L-2-Aminoadipate <=> 2-Oxoadipate. L-2-Aminoadipate + 2-Oxoglutarate <=> 2-Oxoadipate + L-Glutamate (R01939, EC 2.6.1.39). Catalysed by kynurenine/2-aminoadipate aminotransferase: AADAT (120613379).
(5) 2-Oxoadipate + Enzyme N6-(lipoyl)lysine => [Dihydrolipoyllysine-residue succinyltransferase] S-glutaryldihydrolipoyllysine. 2-Oxoadipate + Enzyme N6-(lipoyl)lysine <=> [Dihydrolipoyllysine-residue succinyltransferase] S-glutaryldihydrolipoyllysine + CO2 (R01940, EC 1.2.4.-). Catalysed by 2-oxoadipate dehydrogenase E1 component: DHTKD1 (120614597). Alternatively: 2-Oxoadipate + Thiamin diphosphate <=> 4-Carboxy-1-hydroxybutyryl-ThPP + CO2 (R13166, EC 1.2.4.-). Catalysed by 2-oxoadipate dehydrogenase E1 component: DHTKD1. Then: 4-Carboxy-1-hydroxybutyryl-ThPP + Enzyme N6-(lipoyl)lysine <=> [Dihydrolipoyllysine-residue succinyltransferase] S-glutaryldihydrolipoyllysine + Thiamin diphosphate (R13167, EC 1.2.4.-). Catalysed by 2-oxoadipate dehydrogenase E1 component: DHTKD1.
(6) [Dihydrolipoyllysine-residue succinyltransferase] S-glutaryldihydrolipoyllysine => Glutaryl-CoA. Glutaryl-CoA + Enzyme N6-(dihydrolipoyl)lysine <=> CoA + [Dihydrolipoyllysine-residue succinyltransferase] S-glutaryldihydrolipoyllysine (R02571, EC 2.3.1.61). Catalysed by 2-oxoglutarate dehydrogenase E2 component (dihydrolipoamide succinyltransferase): DLST.
- Alternative to steps 5-6: 2-Oxoadipate <=> Glutaryl-CoA. 2-Oxoadipate + CoA + NAD+ <=> Glutaryl-CoA + CO2 + NADH + H+ (R01933, EC 1.2.1.-). Catalysed by dihydrolipoyl dehydrogenase: DLD; 2-oxoglutarate dehydrogenase E2 component (dihydrolipoamide succinyltransferase): DLST; 2-oxoadipate dehydrogenase E1 component: DHTKD1.
(7) New starting compound: Enzyme N6-(dihydrolipoyl)lysine <=> Enzyme N6-(lipoyl)lysine. Reaction R07618 (DLD), as in step 6 of reaction sequence 6.
(8) From the product of step 6: Glutaryl-CoA <=> Crotonoyl-CoA. Glutaryl-CoA + Electron-transferring flavoprotein <=> Crotonoyl-CoA + Reduced electron-transferring flavoprotein + CO2 (R02488, EC 1.3.8.6). Catalysed by glutaryl-CoA dehydrogenase: GCDH (120618525).
(9) Crotonoyl-CoA <=> (S)-3-Hydroxybutanoyl-CoA. Reaction R03026 (ECHS1, EHHADH, HADHA), as in step 26 of reaction sequence 2.
(10) (S)-3-Hydroxybutanoyl-CoA <=> Acetoacetyl-CoA. Reaction R01975 (HADH, EHHADH), as in step 27 of reaction sequence 2.

[Reaction sequence 12 (genes listed for only part of it)]
(1) L-Methionine <=> S-Adenosyl-L-methionine. Orthophosphate + Diphosphate + S-Adenosyl-L-methionine <=> ATP + L-Methionine + H2O (R00177, EC 2.5.1.6). Catalysed by S-adenosylmethionine synthetase: MAT2A (120594591), MAT1A (120609592), MAT2B (120614502).
(2) S-Adenosyl-L-methionine <=> S-Adenosylmethioninamine. S-Adenosyl-L-methionine + H+ <=> S-Adenosylmethioninamine + CO2 (R00178, EC 4.1.1.50). Catalysed by S-adenosylmethionine decarboxylase: AMD1 (120608536).
(3) S-Adenosylmethioninamine <=> 5'-Methylthioadenosine. S-Adenosylmethioninamine + Putrescine <=> 5'-Methylthioadenosine + Spermidine (R01920, EC 2.5.1.16). Catalysed by spermidine synthase: SRM (120585829).
(4) 5'-Methylthioadenosine <=> 5-Methylthio-D-ribose. Reaction R01401. No gene is listed for this step.
(5) 5-Methylthio-D-ribose <=> S-Methyl-5-thio-D-ribose 1-phosphate. Reaction R04143. No gene is listed for this step.
- Alternative to steps 4-5: 5'-Methylthioadenosine <=> S-Methyl-5-thio-D-ribose 1-phosphate. 5'-Methylthioadenosine + Orthophosphate <=> Adenine + S-Methyl-5-thio-D-ribose 1-phosphate (R01402, EC 2.4.2.28). Catalysed by 5'-methylthioadenosine phosphorylase: 120617113; purine-nucleoside/S-methyl-5'-thioadenosine phosphorylase / adenosine deaminase: LACC1 (120614380).
(6) S-Methyl-5-thio-D-ribose 1-phosphate <=> S-Methyl-5-thio-D-ribulose 1-phosphate (R04420, EC 5.3.1.23). Catalysed by methylthioribose-1-phosphate isomerase: MRI1 (120618505).
(7) S-Methyl-5-thio-D-ribulose 1-phosphate <=> 2,3-Diketo-5-methylthiopentyl-1-phosphate. S-Methyl-5-thio-D-ribulose 1-phosphate <=> 2,3-Diketo-5-methylthiopentyl-1-phosphate + H2O (R07392, EC 4.2.1.109). Catalysed by methylthioribulose-1-phosphate dehydratase: 120605808.
(8) 2,3-Diketo-5-methylthiopentyl-1-phosphate <=> 2-Hydroxy-3-keto-5-methylthiopentenyl-1-phosphate. Reaction R07393. No gene is listed for this step.
(9) 2-Hydroxy-3-keto-5-methylthiopentenyl-1-phosphate <=> 1,2-Dihydroxy-5-(methylthio)pent-1-en-3-one. Reaction R07394. No gene is listed for this step.
- Alternative to steps 8-9: 2,3-Diketo-5-methylthiopentyl-1-phosphate <=> 1,2-Dihydroxy-5-(methylthio)pent-1-en-3-one. 2,3-Diketo-5-methylthiopentyl-1-phosphate + H2O <=> 1,2-Dihydroxy-5-(methylthio)pent-1-en-3-one + Orthophosphate (R07395, EC 3.1.3.77). Catalysed by enolase-phosphatase E1: ENOPH1 (120588272).
(10) 1,2-Dihydroxy-5-(methylthio)pent-1-en-3-one <=> 4-Methylthio-2-oxobutanoic acid. 1,2-Dihydroxy-5-(methylthio)pent-1-en-3-one + Oxygen <=> 4-Methylthio-2-oxobutanoic acid + Formate (R07364, EC 1.13.11.54). Catalysed by 1,2-dihydroxy-3-keto-5-methylthiopentene dioxygenase: ADI1 (120596526).
(11) 4-Methylthio-2-oxobutanoic acid <=> L-Methionine. 4-Methylthio-2-oxobutanoic acid + L-Glutamate <=> L-Methionine + 2-Oxoglutarate (R07396, EC 2.6.1.5). Catalysed by tyrosine aminotransferase: TAT (120593876).

[Reaction sequence 13]
(1) L-Leucine <=> 4-Methyl-2-oxopentanoate. L-Leucine + 2-Oxoglutarate <=> 4-Methyl-2-oxopentanoate + L-Glutamate (R01090, EC 2.6.1.42). Catalysed by branched-chain amino acid aminotransferase: BCAT2 (120606961), BCAT1 (120618354).
(2) 4-Methyl-2-oxopentanoate + Enzyme N6-(lipoyl)lysine => [Dihydrolipoyllysine-residue (2-methylpropanoyl)transferase] S-(3-methylbutanoyl)dihydrolipoyllysine. 4-Methyl-2-oxopentanoate + Thiamin diphosphate <=> 3-Methyl-1-hydroxybutyl-ThPP + CO2 (R07601, EC 1.2.4.4). Catalysed by 2-oxoisovalerate dehydrogenase E1 component subunit alpha: BCKDHA (120586588); 2-oxoisovalerate dehydrogenase E1 component subunit beta: BCKDHB (120594937). Then: 3-Methyl-1-hydroxybutyl-ThPP + Enzyme N6-(lipoyl)lysine <=> [Dihydrolipoyllysine-residue (2-methylpropanoyl)transferase] S-(3-methylbutanoyl)dihydrolipoyllysine + Thiamin diphosphate (R07602, EC 1.2.4.4). Catalysed by 2-oxoisovalerate dehydrogenase E1 component subunit alpha: BCKDHA; 2-oxoisovalerate dehydrogenase E1 component subunit beta: BCKDHB.
(3) [Dihydrolipoyllysine-residue (2-methylpropanoyl)transferase] S-(3-methylbutanoyl)dihydrolipoyllysine <=> 3-Methylbutanoyl-CoA + Enzyme N6-(dihydrolipoyl)lysine. 3-Methylbutanoyl-CoA + Enzyme N6-(dihydrolipoyl)lysine <=> CoA + [Dihydrolipoyllysine-residue (2-methylpropanoyl)transferase] S-(3-methylbutanoyl)dihydrolipoyllysine (R04097, EC 2.3.1.168). Catalysed by 2-oxoisovalerate dehydrogenase E2 component (dihydrolipoyl transacylase): DBT (120607835).
(4) Enzyme N6-(dihydrolipoyl)lysine <=> Enzyme N6-(lipoyl)lysine. Reaction R07618 (DLD), as in step 6 of reaction sequence 6.
(5) From the product of step 3: 3-Methylbutanoyl-CoA <=> 3-Methylcrotonyl-CoA. 3-Methylbutanoyl-CoA + FAD <=> 3-Methylcrotonyl-CoA + FADH2 (R04095, EC 1.3.8.4, 1.3.8.7). Catalysed by acyl-CoA dehydrogenase: ACADM; isovaleryl-CoA dehydrogenase: IVD (120587182).
(6) 3-Methylcrotonyl-CoA <=> 3-Methylglutaconyl-CoA. ATP + 3-Methylcrotonyl-CoA + HCO3- <=> ADP + Orthophosphate + 3-Methylglutaconyl-CoA (R04138, EC 6.4.1.4). Catalysed by 3-methylcrotonyl-CoA carboxylase alpha subunit: MCCC1 (120592855); 3-methylcrotonyl-CoA carboxylase beta subunit: MCCC2 (120608265).
(7) 3-Methylglutaconyl-CoA <=> (S)-3-Hydroxy-3-methylglutaryl-CoA. (S)-3-Hydroxy-3-methylglutaryl-CoA <=> 3-Methylglutaconyl-CoA + H2O (R02085, EC 4.2.1.18). Catalysed by methylglutaconyl-CoA hydratase: AUH (120594145).
(8) (S)-3-Hydroxy-3-methylglutaryl-CoA <=> Acetoacetate. (S)-3-Hydroxy-3-methylglutaryl-CoA <=> Acetyl-CoA + Acetoacetate (R01360, EC 4.1.3.4). Catalysed by hydroxymethylglutaryl-CoA lyase: HMGCLL1 (120594923), HMGCL (120595959).

[Reaction sequence 14]
(1) 1-Phosphatidyl-D-myo-inositol <=> (GlcNAc)1 (Ino-P)1. UDP-N-acetyl-D-glucosamine + 1-Phosphatidyl-D-myo-inositol <=> UDP + G00143 (R05916, EC 2.4.1.198). Catalysed by phosphatidylinositol N-acetylglucosaminyltransferase subunit A: PIGA (120611125); phosphatidylinositol N-acetylglucosaminyltransferase subunit H: PIGH (120612769); phosphatidylinositol N-acetylglucosaminyltransferase subunit C: PIGC (120617672); phosphatidylinositol N-acetylglucosaminyltransferase subunit Q: PIGQ (120620184); phosphatidylinositol N-acetylglucosaminyltransferase subunit P: 120598726; dolichol phosphate-mannose biosynthesis regulatory protein: DPM2 (120601707); phosphatidylinositol N-acetylglucosaminyltransferase subunit Y: PIGY (120588317).
(2) (GlcNAc)1 (Ino-P)1 <=> (GlcN)1 (Ino-P)1. G00143 + H2O <=> G00144 + Acetate (R05917, EC 3.5.1.89). Catalysed by N-acetylglucosaminylphosphatidylinositol deacetylase: PIGL (120589818).
(3) (GlcN)1 (Ino-P)1 <=> (GlcN)1 (Ino(acyl)-P)1. G00144 + Palmitoyl-CoA <=> G00145 + CoA (R05918, EC 2.3.-.-). Catalysed by glucosaminylphosphatidylinositol acyltransferase: PIGW (120620853).
(4) (GlcN)1 (Ino(acyl)-P)1 <=> (GlcN)1 (Ino(acyl)-P)1 (Man)1. Dolichyl phosphate D-mannose + G00145 <=> Dolichyl phosphate + G00146 (R05919, EC 2.4.1.-). Catalysed by GPI mannosyltransferase 1 subunit M: PIGM (120584294); GPI mannosyltransferase 1 subunit X: PIGX (120592888).
(5) (GlcN)1 (Ino(acyl)-P)1 (Man)1 <=> (GlcN)1 (Ino(acyl)-P)1 (Man)2. G00146 + Dolichyl phosphate D-mannose <=> G13128 + Dolichyl phosphate (R12350, EC 2.4.1.-). Catalysed by GPI mannosyltransferase 2: PIGV (120595992).
(6) (GlcN)1 (Ino(acyl)-P)1 (Man)2 <=> (GlcN)1 (Ino(acyl)-P)1 (Man)2 (EtN)1 (P)1. G13128 + Phosphatidylethanolamine <=> G00148 + 1,2-Diacyl-sn-glycerol (R12351, EC 2.7.-.-). Catalysed by GPI ethanolamine phosphate transferase 1: PIGN (120584508).
(7) (GlcN)1 (Ino(acyl)-P)1 (Man)2 (EtN)1 (P)1 <=> (GlcN)1 (Ino(acyl)-P)1 (Man)3 (EtN)1 (P)1. Dolichyl phosphate D-mannose + G00148 <=> Dolichyl phosphate + G00149 (R05922, EC 2.4.1.-). Catalysed by GPI mannosyltransferase 3: PIGB (120604613).
(8) (GlcN)1 (Ino(acyl)-P)1 (Man)3 (EtN)1 (P)1 <=> (GlcN)1 (Ino(acyl)-P)1 (Man)3 (EtN)2 (P)2. Phosphatidylethanolamine + G00149 <=> 1,2-Diacyl-sn-glycerol + G13044 (R08107, EC 2.7.-.-). Catalysed by GPI ethanolamine phosphate transferase 2/3 subunit F: PIGF (120621684); GPI ethanolamine phosphate transferase 3 subunit O: PIGO (120612875).
(9) (GlcN)1 (Ino(acyl)-P)1 (Man)3 (EtN)2 (P)2 <=> (GlcN)1 (Ino(acyl)-P)1 (Man)3 (EtN)3 (P)3. Phosphatidylethanolamine + G13044 <=> 1,2-Diacyl-sn-glycerol + G13152 (R12702, EC 2.7.-.-). Catalysed by GPI ethanolamine phosphate transferase 2/3 subunit F: PIGF; ethanolamine phosphate transferase 2 subunit G: PIGG (120582948).

[Reaction sequence 15]
(1) Oxaloacetate <=> Phosphoenolpyruvate. GTP + Oxaloacetate <=> GDP + Phosphoenolpyruvate + CO2 (R00431, EC 4.1.1.32). Catalysed by phosphoenolpyruvate carboxykinase (GTP): PCK1 (120603862), PCK2 (120608500). Alternatively: ITP + Oxaloacetate <=> IDP + Phosphoenolpyruvate + CO2 (R00726, EC 4.1.1.32). Catalysed by phosphoenolpyruvate carboxykinase (GTP): PCK1, PCK2.
(2) Phosphoenolpyruvate <=> 2-Phospho-D-glycerate. Reaction R00658 (ENO1, ENO3, ENO2, ENO4), as in step 9 of reaction sequence 8.
(3) 2-Phospho-D-glycerate <=> 3-Phospho-D-glycerate. Reaction R01518 (PGAM2, PGAM1, BPGM), as in step 8 of reaction sequence 8.
(4) 3-Phospho-D-glycerate <=> 3-Phospho-D-glyceroyl phosphate. Reaction R01512 (PGK1, PGK2), as in step 7 of reaction sequence 8.
(5) 3-Phospho-D-glyceroyl phosphate <=> D-Glyceraldehyde 3-phosphate. Reaction R01061 (120596623, 120597822, 120601718, GAPDH, 120615795, GAPDHS), as in step 6 of reaction sequence 8.
(6) D-Glyceraldehyde 3-phosphate <=> Glycerone phosphate. Reaction R01015 (TPI1), as in step 5 of reaction sequence 8.
(7) Glycerone phosphate + D-Glyceraldehyde 3-phosphate <=> D-Fructose 1,6-bisphosphate. Reaction R01068 (ALDOB, ALDOA, ALDOC), as in step 4 of reaction sequence 8.
(8) D-Fructose 1,6-bisphosphate <=> D-Fructose 6-phosphate. D-Fructose 1,6-bisphosphate + H2O <=> D-Fructose 6-phosphate + Orthophosphate (R00762, EC 3.1.3.11). Catalysed by fructose-1,6-bisphosphatase I: FBP1 (120616910), FBP2 (120616911).

[Reaction sequence 16]
(1) (GlcNAc)3 (Man)5 (Asn)1 <=> (GlcNAc)3 (Man)3 (Asn)1. G00013 + 2 H2O <=> G00014 + 2 alpha-D-Mannose (R05984, EC 3.2.1.114). Catalysed by alpha-mannosidase II: MAN2A1 (120590802), MAN2A2 (120599240).
(2) (GlcNAc)3 (Man)3 (Asn)1 <=> (GlcNAc)4 (Man)3 (Asn)1. UDP-N-acetyl-D-glucosamine + G00014 <=> UDP + G00015 (R05985, EC 2.4.1.143). Catalysed by alpha-1,6-mannosyl-glycoprotein beta-1,2-N-acetylglucosaminyltransferase: MGAT2 (120597937).
(3) (GlcNAc)4 (Man)3 (Asn)1 <=> (GlcNAc)5 (Man)3 (Asn)1. UDP-N-acetyl-D-glucosamine + G00015 <=> UDP + G00019 (R05986, EC 2.4.1.144). Catalysed by beta-1,4-mannosyl-glycoprotein beta-1,4-N-acetylglucosaminyltransferase: MGAT3 (120602999).
(4) From the product of step 2: (GlcNAc)4 (Man)3 (Asn)1 <=> (GlcNAc)5 (Man)3 (Asn)1. UDP-N-acetyl-D-glucosamine + G00015 <=> UDP + G00020 (R05987, EC 2.4.1.145). Catalysed by alpha-1,3-mannosylglycoprotein beta-1,4-N-acetylglucosaminyltransferase A/B: MGAT4A (120610228), MGAT4D (120613173), MGAT4B (120616618).

The pathway described above: Metabolic pathways - Pteropus vampyrus (Indian flying fox)
KEGG pathway pgig01100
